Pathway: Nucleotide excision repair - Chlamydia trachomatis Ia/SotonIa1
KEGG pathway ctrh03420
Organism: Chlamydia trachomatis Ia/SotonIa1 (Prokaryotes > Bacteria > Chlamydiota > Chlamydia)
Projected from a reference pathway through KEGG orthologs, so not all of it need apply to this organism.
Class: Genetic Information Processing > Replication and repair

[Genes]
* SOTONIA1_00800: transcription-repair coupling factor [K03723; EC 5.6.2.4]
* SOTONIA1_00350: excinuclease ABC subunit A [K03701]
* SOTONIA1_00622: excinuclease ABC subunit B [K03702]
* SOTONIA1_00846: excinuclease ABC subunit C [K03703]
* SOTONIA1_00647: DNA-dependent helicase II [K03657; EC 5.6.2.4]
* SOTONIA1_00150: NAD-dependent DNA ligase LigA [K01972; EC 6.5.1.2]
